Pathway: Propanoate metabolism - Sphingobium sp. JS3065
KEGG pathway spjs00640
Organism: Sphingobium sp. JS3065 (Prokaryotes > Bacteria > Alphaproteobacteria > Sphingobium)
Projected from a reference pathway through KEGG orthologs, so not all of it need apply to this organism.
Only part of this genome's gene assignments is listed here.
Class: Metabolism > Carbohydrate metabolism

[Propanoyl-CoA metabolism, propanoyl-CoA => succinyl-CoA (module M00741, partly present)]
1. Propanoyl-CoA => (S)-Methylmalonyl-CoA. ATP + Propanoyl-CoA + HCO3- <=> ADP + Orthophosphate + (S)-Methylmalonyl-CoA (R01859, EC 6.4.1.3). Catalysed by propionyl-CoA carboxylase alpha subunit: NUH86_05895.
2. (S)-Methylmalonyl-CoA <=> (R)-Methylmalonyl-CoA. (R)-Methylmalonyl-CoA <=> (S)-Methylmalonyl-CoA (R02765, EC 5.1.99.1). Catalysed by methylmalonyl-CoA/ethylmalonyl-CoA epimerase: mce (NUH86_05880).
3. (R)-Methylmalonyl-CoA <=> Succinyl-CoA (R00833, EC 5.4.99.2). Catalysed by methylmalonyl-CoA mutase: scpA (NUH86_05885).

[Further reactions]
  Propenoyl-CoA <=> 3-Hydroxypropionyl-CoA. 3-Hydroxypropionyl-CoA <=> Propenoyl-CoA + H2O (R03045, EC 4.2.1.17). Catalysed by enoyl-CoA hydratase: NUH86_07395.
  (Z)-But-2-ene-1,2,3-tricarboxylate <=> (2S,3R)-3-Hydroxybutane-1,2,3-tricarboxylate. (2S,3R)-3-Hydroxybutane-1,2,3-tricarboxylate <=> (Z)-But-2-ene-1,2,3-tricarboxylate + H2O (R04425, EC 4.2.1.99). Catalysed by aconitate hydratase A / 2-methylisocitrate dehydratase: acnA (NUH86_03315).
  Propanoyl-CoA <=> Propionyladenylate. Propionyladenylate + CoA <=> AMP + Propanoyl-CoA (R00926, EC 6.2.1.1). Catalysed by acetyl-CoA synthetase: acs (NUH86_15010), acs (NUH86_19230).
  Propionyladenylate <=> Propanoate. ATP + Propanoate <=> Diphosphate + Propionyladenylate (R01354, EC 6.2.1.1). Catalysed by acetyl-CoA synthetase: acs.
  Propanoyl phosphate <=> Propanoyl-CoA. Propanoyl-CoA + Orthophosphate <=> Propanoyl phosphate + CoA (R00921, EC 2.3.1.8). Catalysed by phosphate acetyltransferase: NUH86_04995.
  Thiamin diphosphate + 2-Oxobutanoate => 2-(alpha-Hydroxypropyl)thiamine diphosphate. 2-Oxobutanoate + Thiamin diphosphate <=> 2-(alpha-Hydroxypropyl)thiamine diphosphate + CO2 (R10996, EC 1.2.4.4). Catalysed by 2-oxoisovalerate dehydrogenase E1 component subunit beta: NUH86_03000.
  2-(alpha-Hydroxypropyl)thiamine diphosphate + Enzyme N6-(lipoyl)lysine <=> Enzyme N6-(S-propyldihydrolipoyl)lysine + Thiamin diphosphate (R10997, EC 1.2.4.4). Catalysed by 2-oxoisovalerate dehydrogenase E1 component subunit beta: NUH86_03000.
  Enzyme N6-(dihydrolipoyl)lysine => Enzyme N6-(lipoyl)lysine. Enzyme N6-(dihydrolipoyl)lysine + NAD+ <=> Enzyme N6-(lipoyl)lysine + NADH + H+ (R07618, EC 1.8.1.4). Catalysed by dihydrolipoyl dehydrogenase: lpdA (NUH86_03730), lpdA (NUH86_09370).
  Acetyl-CoA => Malonyl-CoA. ATP + Acetyl-CoA + HCO3- <=> ADP + Orthophosphate + Malonyl-CoA (R00742, EC 6.4.1.2). Catalysed by acetyl-CoA carboxylase, biotin carboxylase subunit: accC (NUH86_12250); acetyl-CoA carboxylase carboxyl transferase subunit beta: accD (NUH86_06720); acetyl-CoA carboxylase biotin carboxyl carrier protein: accB (NUH86_12245).
  Succinate <=> Succinyl-CoA. ATP + Succinate + CoA <=> ADP + Orthophosphate + Succinyl-CoA (R00405, EC 6.2.1.5). Catalysed by succinyl-CoA synthetase alpha subunit: sucD (NUH86_09390); succinyl-CoA synthetase beta subunit: sucC (NUH86_00940).
